AGORA2 Escherichia coli O157 H7 str EC536: genome-scale metabolic model of Escherichia coli O157 H7 str EC536 (version 2.01)
AGORA2 reconstructs the metabolism of human-associated microbes: drafts from KBase/ModelSEED refined with the DEMETER pipeline (Heinken et al. 2023, PMID 36658342).

The model has 3137 reactions, 2576 metabolites and 889 genes. Metabolites by compartment: cytosol 1478, extracellular space 549, periplasm 549.

Subsystems (reactions, genes):
- Transport, periplasmatic: 1130, 0
- Exchange/demand reaction: 571, 105
- Glycerophospholipid metabolism: 190, 31
- Drug metabolism: 184, 5
- Fatty acid synthesis: 126, 10
- Nucleotide interconversion: 76, 46
- Arginine and proline metabolism: 36, 36
- Cell wall biosynthesis: 36, 22
- Reactions with no subsystem: 36, 14
- Glycolysis/gluconeogenesis: 30, 41
- Lipopolysaccharide biosynthesis: 30, 21
- Valine, leucine, and isoleucine metabolism: 29, 28
- Ubiquinone and other terpenoid-quinone biosynthesis: 27, 17
- Citric acid cycle: 25, 32
- Phenylalanine metabolism: 25, 24
- Pentose phosphate pathway: 24, 19
- Pyruvate metabolism: 24, 34
- Pyrimidine synthesis: 23, 17
- Methionine and cysteine metabolism: 20, 22
- Vitamin B12 metabolism: 20, 13
- Folate metabolism: 20, 18
- Starch and sucrose metabolism: 20, 14
- Glycine, serine, alanine, and threonine metabolism: 20, 23
- Fructose and mannose metabolism: 19, 22
- Peptide metabolism: 18, 7
- NAD metabolism: 18, 16
- Biotin metabolism: 17, 9
- Terpenoid backbone biosynthesis: 16, 9
- Lysine metabolism: 15, 11
- Vitamin B6 metabolism: 14, 15
- Purine catabolism: 14, 15
- Pentose and glucuronate interconversions: 14, 15
- Thiamine metabolism: 14, 14
- Vitamin B2 metabolism: 14, 13
- Aminosugar metabolism: 13, 13
- Purine synthesis: 13, 11
- Histidine metabolism: 13, 10
- CoA synthesis: 12, 11
- Pyrimidine catabolism: 12, 7
- Glyoxylate and dicarboxylate metabolism: 12, 19
- Propanoate metabolism: 11, 13
- Tryptophan metabolism: 11, 12
- Glutamate metabolism: 10, 13
- Fatty acid oxidation: 10, 10
- Alanine and aspartate metabolism: 10, 12
- Heme synthesis: 9, 8
- Butanoate metabolism: 8, 7
- Glutathione metabolism: 8, 12
- Urea cycle: 7, 10
- Galactose metabolism: 7, 8
- Sulfur metabolism: 7, 9
- Ascorbate and aldarate metabolism: 6, 4
- Nitrogen metabolism: 6, 3
- Tyrosine metabolism: 5, 6
- Unassigned: 5, 3
- Nucleotide salvage pathway: 4, 4
- Others: 4, 4
- Cholesterol metabolism: 4, 3
- Bile acid metabolism: 3, 0
- Tetrahydrobiopterin metabolism: 3, 2
- Plant polysaccharide degradation: 3, 1
- Inositol phosphate metabolism: 3, 1
- ROS detoxification: 3, 8
- Aminobenzoate degradation: 2, 2
- Beta-alanine metabolism: 2, 2
- Biosynthesis of siderophore group nonribosomal peptides: 2, 2
- Nucleotide sugar metabolism: 2, 2
- tRNA Charging: 2, 2
- Carbon fixation pathways in prokaryotes: 1, 2
- Benzoate degradation: 1, 0
- Transport, extracellular: 1, 0
- Heparan sulfate degradation: 1, 2
- Miscellaneous: 1, 2
- Squalene and cholesterol synthesis: 1, 1
- Oxidative phosphorylation: 1, 1
- Lipoate metabolism: 1, 1
- Selenoamino acid metabolism: 1, 1
- Naphthalene degradation: 1, 1